Citric Acid Cycle in Calothrix sp PCC 6303
Subsystem of EMBL GEMs Calothrix sp PCC 6303, a genome-scale metabolic model of Calothrix sp PCC 6303. It holds 6 reactions and 6 genes.
The model file names no subsystems; reactions are grouped by the subsystem or pathway that their identifiers have in BiGG, VMH, KEGG or MetaCyc, so a group may be only a fragment of its pathway.

- Fumarate + H2O ⇌ L-Malate in the cytosol. Fumarase (EC 4.2.1.2), no gene assigned.
- L-Malate + NAD+ ⇌ H+ + NADH + Oxaloacetate in the cytosol. Malate dehydrogenase (EC 1.1.1.37), encoded by WP_041740355.1.
- Acetyl-CoA + H2O + Oxaloacetate → Citrate + CoA + H+ in the cytosol. Citrate synthase (EC 2.3.3.3), encoded by WP_015200149.1.
- Citrate ⇌ Isocitrate in the cytosol. Aconitase (EC 4.2.1.3), encoded by WP_015200528.1.
- Isocitrate + NADP+ ⇌ 2-Oxoglutarate + CO2 + NADPH in the cytosol. Isocitrate dehydrogenase (NADP) (EC 1.1.1.42), encoded by WP_015199541.1.
- ATP + CoA + Succinate ⇌ ADP + Phosphate + Succinyl-CoA in the cytosol. Succinyl-CoA synthetase (ADP-forming) (EC 6.2.1.5), encoded by WP_015200050.1 and WP_015200051.1.